A KEGG organism pathway
Organism: Puccinia striiformis f. sp. tritici (wheat yellow rust fungus) (Eukaryotes > Fungi > Basidiomycetes > Pucciniomycetes)
Projected from a reference pathway through KEGG orthologs, so not all of it need apply to this organism.

Reaction sequence 1
1) Acetyl-[acyl-carrier protein] + Malonyl-[acyl-carrier protein] => Acetoacetyl-[acp]. Acetyl-[acyl-carrier protein] + Malonyl-[acyl-carrier protein] <=> Acetoacetyl-[acp] + CO2 + Acyl-carrier protein (R04355, EC 2.3.1.86). Catalysed by fatty acid synthase subunit alpha, fungi type: Pst134EA_009828.
2) Acetoacetyl-[acp] => (3R)-3-Hydroxybutanoyl-[acyl-carrier protein]. (3R)-3-Hydroxybutanoyl-[acyl-carrier protein] + NADP+ <=> Acetoacetyl-[acp] + NADPH + H+ (R04533, EC 1.1.1.100, 2.3.1.86). Catalysed by 3-oxoacyl-[acyl-carrier protein] reductase: Pst134EA_019032; fatty acid synthase subunit alpha, fungi type: Pst134EA_009828.
3) (3R)-3-Hydroxybutanoyl-[acyl-carrier protein] => But-2-enoyl-[acyl-carrier protein]. (3R)-3-Hydroxybutanoyl-[acyl-carrier protein] <=> But-2-enoyl-[acyl-carrier protein] + H2O (R04428, EC 2.3.1.86). Catalysed by fatty acid synthase subunit beta, fungi type: Pst134EA_015299, Pst134EA_015306.
4) But-2-enoyl-[acyl-carrier protein] => Butyryl-[acp]. Butyryl-[acp] + NADP+ <=> But-2-enoyl-[acyl-carrier protein] + NADPH + H+ (R04430, EC 2.3.1.86, 1.3.1.-). Catalysed by fatty acid synthase subunit beta, fungi type: Pst134EA_015299, Pst134EA_015306; mitochondrial enoyl-[acyl-carrier protein] reductase / trans-2-enoyl-CoA reductase: Pst134EA_005255.
5) Butyryl-[acp] + Malonyl-[acyl-carrier protein] => 3-Oxohexanoyl-[acp]. Butyryl-[acp] + Malonyl-[acyl-carrier protein] <=> 3-Oxohexanoyl-[acp] + CO2 + Acyl-carrier protein (R04952, EC 2.3.1.86). Catalysed by fatty acid synthase subunit alpha, fungi type: Pst134EA_009828.
6) 3-Oxohexanoyl-[acp] => (3R)-3-Hydroxyhexanoyl-[acyl-carrier protein]. (3R)-3-Hydroxyhexanoyl-[acyl-carrier protein] + NADP+ <=> 3-Oxohexanoyl-[acp] + NADPH + H+ (R04953, EC 1.1.1.100, 2.3.1.86). Catalysed by 3-oxoacyl-[acyl-carrier protein] reductase: Pst134EA_019032; fatty acid synthase subunit alpha, fungi type: Pst134EA_009828.
7) (3R)-3-Hydroxyhexanoyl-[acyl-carrier protein] => trans-Hex-2-enoyl-[acp]. (3R)-3-Hydroxyhexanoyl-[acyl-carrier protein] <=> trans-Hex-2-enoyl-[acp] + H2O (R04954, EC 2.3.1.86). Catalysed by fatty acid synthase subunit beta, fungi type: Pst134EA_015299, Pst134EA_015306.
8) trans-Hex-2-enoyl-[acp] => Hexanoyl-[acp]. Hexanoyl-[acp] + NADP+ <=> trans-Hex-2-enoyl-[acp] + NADPH + H+ (R04956, EC 2.3.1.86, 1.3.1.-). Catalysed by fatty acid synthase subunit beta, fungi type: Pst134EA_015299, Pst134EA_015306; mitochondrial enoyl-[acyl-carrier protein] reductase / trans-2-enoyl-CoA reductase: Pst134EA_005255.
9) Hexanoyl-[acp] + Malonyl-[acyl-carrier protein] => 3-Oxooctanoyl-[acp]. Hexanoyl-[acp] + Malonyl-[acyl-carrier protein] <=> 3-Oxooctanoyl-[acp] + CO2 + Acyl-carrier protein (R04957, EC 2.3.1.86). Catalysed by fatty acid synthase subunit alpha, fungi type: Pst134EA_009828.
10) 3-Oxooctanoyl-[acp] => (3R)-3-Hydroxyoctanoyl-[acyl-carrier protein]. (3R)-3-Hydroxyoctanoyl-[acyl-carrier protein] + NADP+ <=> 3-Oxooctanoyl-[acp] + NADPH + H+ (R04536, EC 1.1.1.100, 2.3.1.86). Catalysed by 3-oxoacyl-[acyl-carrier protein] reductase: Pst134EA_019032; fatty acid synthase subunit alpha, fungi type: Pst134EA_009828.
11) (3R)-3-Hydroxyoctanoyl-[acyl-carrier protein] => trans-Oct-2-enoyl-[acp]. (3R)-3-Hydroxyoctanoyl-[acyl-carrier protein] <=> trans-Oct-2-enoyl-[acp] + H2O (R04537, EC 2.3.1.86). Catalysed by fatty acid synthase subunit beta, fungi type: Pst134EA_015299, Pst134EA_015306.
12) trans-Oct-2-enoyl-[acp] => Octanoyl-[acp]. Octanoyl-[acp] + NADP+ <=> trans-Oct-2-enoyl-[acp] + NADPH + H+ (R04959, EC 2.3.1.86, 1.3.1.-). Catalysed by fatty acid synthase subunit beta, fungi type: Pst134EA_015299, Pst134EA_015306; mitochondrial enoyl-[acyl-carrier protein] reductase / trans-2-enoyl-CoA reductase: Pst134EA_005255.
13) Octanoyl-[acp] + Malonyl-[acyl-carrier protein] => 3-Oxodecanoyl-[acp]. Octanoyl-[acp] + Malonyl-[acyl-carrier protein] <=> 3-Oxodecanoyl-[acp] + CO2 + Acyl-carrier protein (R04960, EC 2.3.1.86). Catalysed by fatty acid synthase subunit alpha, fungi type: Pst134EA_009828.
14) 3-Oxodecanoyl-[acp] => (3R)-3-Hydroxydecanoyl-[acyl-carrier protein]. (3R)-3-Hydroxydecanoyl-[acyl-carrier protein] + NADP+ <=> 3-Oxodecanoyl-[acp] + NADPH (R04534, EC 1.1.1.100, 2.3.1.86). Catalysed by 3-oxoacyl-[acyl-carrier protein] reductase: Pst134EA_019032; fatty acid synthase subunit alpha, fungi type: Pst134EA_009828.
15) (3R)-3-Hydroxydecanoyl-[acyl-carrier protein] => trans-Dec-2-enoyl-[acp]. (3R)-3-Hydroxydecanoyl-[acyl-carrier protein] <=> trans-Dec-2-enoyl-[acp] + H2O (R04535, EC 2.3.1.86). Catalysed by fatty acid synthase subunit beta, fungi type: Pst134EA_015299, Pst134EA_015306.
16) trans-Dec-2-enoyl-[acp] => Decanoyl-[acp]. Decanoyl-[acp] + NADP+ <=> trans-Dec-2-enoyl-[acp] + NADPH + H+ (R04962, EC 2.3.1.86, 1.3.1.-). Catalysed by fatty acid synthase subunit beta, fungi type: Pst134EA_015299, Pst134EA_015306; mitochondrial enoyl-[acyl-carrier protein] reductase / trans-2-enoyl-CoA reductase: Pst134EA_005255.
17) Decanoyl-[acp] + Malonyl-[acyl-carrier protein] => 3-Oxododecanoyl-[acp]. Decanoyl-[acp] + Malonyl-[acyl-carrier protein] <=> 3-Oxododecanoyl-[acp] + CO2 + Acyl-carrier protein (R04963, EC 2.3.1.86). Catalysed by fatty acid synthase subunit alpha, fungi type: Pst134EA_009828.
18) 3-Oxododecanoyl-[acp] => (3R)-3-Hydroxydodecanoyl-[acyl-carrier protein]. (3R)-3-Hydroxydodecanoyl-[acyl-carrier protein] + NADP+ <=> 3-Oxododecanoyl-[acp] + NADPH + H+ (R04964, EC 1.1.1.100, 2.3.1.86). Catalysed by 3-oxoacyl-[acyl-carrier protein] reductase: Pst134EA_019032; fatty acid synthase subunit alpha, fungi type: Pst134EA_009828.
19) (3R)-3-Hydroxydodecanoyl-[acyl-carrier protein] => trans-Dodec-2-enoyl-[acp]. (3R)-3-Hydroxydodecanoyl-[acyl-carrier protein] <=> trans-Dodec-2-enoyl-[acp] + H2O (R04965, EC 2.3.1.86). Catalysed by fatty acid synthase subunit beta, fungi type: Pst134EA_015299, Pst134EA_015306.
20) trans-Dodec-2-enoyl-[acp] => Dodecanoyl-[acyl-carrier protein]. Dodecanoyl-[acyl-carrier protein] + NADP+ <=> trans-Dodec-2-enoyl-[acp] + NADPH + H+ (R04725, EC 2.3.1.86, 1.3.1.-). Catalysed by fatty acid synthase subunit beta, fungi type: Pst134EA_015299, Pst134EA_015306; mitochondrial enoyl-[acyl-carrier protein] reductase / trans-2-enoyl-CoA reductase: Pst134EA_005255.
21) Dodecanoyl-[acyl-carrier protein] + Malonyl-[acyl-carrier protein] => 3-Oxotetradecanoyl-[acp]. Dodecanoyl-[acyl-carrier protein] + Malonyl-[acyl-carrier protein] <=> 3-Oxotetradecanoyl-[acp] + CO2 + Acyl-carrier protein (R04726, EC 2.3.1.86). Catalysed by fatty acid synthase subunit alpha, fungi type: Pst134EA_009828.
22) 3-Oxotetradecanoyl-[acp] => (3R)-3-Hydroxytetradecanoyl-[acyl-carrier protein]. (3R)-3-Hydroxytetradecanoyl-[acyl-carrier protein] + NADP+ <=> 3-Oxotetradecanoyl-[acp] + NADPH + H+ (R04566, EC 1.1.1.100, 2.3.1.86). Catalysed by 3-oxoacyl-[acyl-carrier protein] reductase: Pst134EA_019032; fatty acid synthase subunit alpha, fungi type: Pst134EA_009828.
23) (3R)-3-Hydroxytetradecanoyl-[acyl-carrier protein] => trans-Tetradec-2-enoyl-[acp]. (3R)-3-Hydroxytetradecanoyl-[acyl-carrier protein] <=> trans-Tetradec-2-enoyl-[acp] + H2O (R04568, EC 2.3.1.86). Catalysed by fatty acid synthase subunit beta, fungi type: Pst134EA_015299, Pst134EA_015306.
24) trans-Tetradec-2-enoyl-[acp] => Tetradecanoyl-[acp]. Tetradecanoyl-[acp] + NADP+ <=> trans-Tetradec-2-enoyl-[acp] + NADPH + H+ (R04967, EC 2.3.1.86, 1.3.1.-). Catalysed by fatty acid synthase subunit beta, fungi type: Pst134EA_015299, Pst134EA_015306; mitochondrial enoyl-[acyl-carrier protein] reductase / trans-2-enoyl-CoA reductase: Pst134EA_005255.
25) Tetradecanoyl-[acp] + Malonyl-[acyl-carrier protein] => 3-Oxohexadecanoyl-[acp]. Tetradecanoyl-[acp] + Malonyl-[acyl-carrier protein] <=> 3-Oxohexadecanoyl-[acp] + CO2 + Acyl-carrier protein (R04968, EC 2.3.1.86). Catalysed by fatty acid synthase subunit alpha, fungi type: Pst134EA_009828.
26) 3-Oxohexadecanoyl-[acp] => (3R)-3-Hydroxypalmitoyl-[acyl-carrier protein]. (3R)-3-Hydroxypalmitoyl-[acyl-carrier protein] + NADP+ <=> 3-Oxohexadecanoyl-[acp] + NADPH + H+ (R04543, EC 1.1.1.100, 2.3.1.86). Catalysed by 3-oxoacyl-[acyl-carrier protein] reductase: Pst134EA_019032; fatty acid synthase subunit alpha, fungi type: Pst134EA_009828.
27) (3R)-3-Hydroxypalmitoyl-[acyl-carrier protein] => trans-Hexadec-2-enoyl-[acp]. (3R)-3-Hydroxypalmitoyl-[acyl-carrier protein] <=> trans-Hexadec-2-enoyl-[acp] + H2O (R04544, EC 2.3.1.86). Catalysed by fatty acid synthase subunit beta, fungi type: Pst134EA_015299, Pst134EA_015306.
28) trans-Hexadec-2-enoyl-[acp] => Hexadecanoyl-[acp]. Hexadecanoyl-[acp] + NADP+ <=> trans-Hexadec-2-enoyl-[acp] + NADPH + H+ (R04970, EC 2.3.1.86, 1.3.1.-). Catalysed by fatty acid synthase subunit beta, fungi type: Pst134EA_015299, Pst134EA_015306; mitochondrial enoyl-[acyl-carrier protein] reductase / trans-2-enoyl-CoA reductase: Pst134EA_005255.

Reaction sequence 2
1) Palmitoyl-CoA => trans-Hexadec-2-enoyl-CoA. Palmitoyl-CoA + FAD <=> trans-Hexadec-2-enoyl-CoA + FADH2 (R01279, EC 1.3.3.6, 1.3.8.7). Catalysed by acyl-CoA oxidase: Pst134EA_000556, Pst134EA_015186; acyl-CoA dehydrogenase: Pst134EA_013500, Pst134EA_026643.
2) trans-Hexadec-2-enoyl-CoA <=> (S)-3-Hydroxyhexadecanoyl-CoA. (S)-3-Hydroxyhexadecanoyl-CoA <=> trans-Hexadec-2-enoyl-CoA + H2O (R04738, EC 4.2.1.17). Catalysed by enoyl-CoA hydratase: Pst134EA_000306, Pst134EA_013734.
3) (S)-3-Hydroxyhexadecanoyl-CoA <=> 3-Oxopalmitoyl-CoA. (S)-3-Hydroxyhexadecanoyl-CoA + NAD+ <=> 3-Oxopalmitoyl-CoA + NADH + H+ (R04737, EC 1.1.1.35). Catalysed by 3-hydroxyacyl-CoA dehydrogenase: Pst134EA_021016.
4) 3-Oxopalmitoyl-CoA <=> Tetradecanoyl-CoA + Acetyl-CoA. Tetradecanoyl-CoA + Acetyl-CoA <=> CoA + 3-Oxopalmitoyl-CoA (R03991, EC 2.3.1.16). Catalysed by acetyl-CoA acyltransferase 2: Pst134EA_000707; acetyl-CoA acyltransferase 1: Pst134EA_015885, Pst134EA_029190.
5) Tetradecanoyl-CoA => trans-Tetradec-2-enoyl-CoA. Tetradecanoyl-CoA + FAD <=> trans-Tetradec-2-enoyl-CoA + FADH2 (R03990, EC 1.3.3.6, 1.3.8.7). Catalysed by acyl-CoA oxidase: Pst134EA_000556, Pst134EA_015186; acyl-CoA dehydrogenase: Pst134EA_013500, Pst134EA_026643.
6) trans-Tetradec-2-enoyl-CoA <=> (S)-3-Hydroxytetradecanoyl-CoA. (S)-3-Hydroxytetradecanoyl-CoA <=> trans-Tetradec-2-enoyl-CoA + H2O (R04740, EC 4.2.1.17). Catalysed by enoyl-CoA hydratase: Pst134EA_000306, Pst134EA_013734.
7) (S)-3-Hydroxytetradecanoyl-CoA <=> 3-Oxotetradecanoyl-CoA. (S)-3-Hydroxytetradecanoyl-CoA + NAD+ <=> 3-Oxotetradecanoyl-CoA + NADH (R04739, EC 1.1.1.35). Catalysed by 3-hydroxyacyl-CoA dehydrogenase: Pst134EA_021016.
8) 3-Oxotetradecanoyl-CoA <=> Lauroyl-CoA + Acetyl-CoA. Lauroyl-CoA + Acetyl-CoA <=> CoA + 3-Oxotetradecanoyl-CoA (R03858, EC 2.3.1.16). Catalysed by acetyl-CoA acyltransferase 2: Pst134EA_000707; acetyl-CoA acyltransferase 1: Pst134EA_015885, Pst134EA_029190.
9) Lauroyl-CoA => 2-trans-Dodecenoyl-CoA. Lauroyl-CoA + FAD <=> 2-trans-Dodecenoyl-CoA + FADH2 (R03857, EC 1.3.3.6, 1.3.8.7). Catalysed by acyl-CoA oxidase: Pst134EA_000556, Pst134EA_015186; acyl-CoA dehydrogenase: Pst134EA_013500, Pst134EA_026643.
10) 2-trans-Dodecenoyl-CoA <=> (S)-3-Hydroxydodecanoyl-CoA. (S)-3-Hydroxydodecanoyl-CoA <=> 2-trans-Dodecenoyl-CoA + H2O (R04170, EC 4.2.1.17). Catalysed by enoyl-CoA hydratase: Pst134EA_000306, Pst134EA_013734.
11) (S)-3-Hydroxydodecanoyl-CoA <=> 3-Oxododecanoyl-CoA. (S)-3-Hydroxydodecanoyl-CoA + NAD+ <=> 3-Oxododecanoyl-CoA + NADH + H+ (R04741, EC 1.1.1.35). Catalysed by 3-hydroxyacyl-CoA dehydrogenase: Pst134EA_021016.
12) 3-Oxododecanoyl-CoA <=> Decanoyl-CoA + Acetyl-CoA. Decanoyl-CoA + Acetyl-CoA <=> CoA + 3-Oxododecanoyl-CoA (R04742, EC 2.3.1.16). Catalysed by acetyl-CoA acyltransferase 2: Pst134EA_000707; acetyl-CoA acyltransferase 1: Pst134EA_015885, Pst134EA_029190.
13) Decanoyl-CoA => trans-Dec-2-enoyl-CoA. Decanoyl-CoA + FAD <=> trans-Dec-2-enoyl-CoA + FADH2 (R04754, EC 1.3.3.6, 1.3.8.7). Catalysed by acyl-CoA oxidase: Pst134EA_000556, Pst134EA_015186; acyl-CoA dehydrogenase: Pst134EA_013500, Pst134EA_026643.
14) trans-Dec-2-enoyl-CoA <=> (S)-Hydroxydecanoyl-CoA. (S)-Hydroxydecanoyl-CoA <=> trans-Dec-2-enoyl-CoA + H2O (R04744, EC 4.2.1.17). Catalysed by enoyl-CoA hydratase: Pst134EA_000306, Pst134EA_013734.
15) (S)-Hydroxydecanoyl-CoA <=> 3-Oxodecanoyl-CoA. (S)-Hydroxydecanoyl-CoA + NAD+ <=> 3-Oxodecanoyl-CoA + NADH + H+ (R04743, EC 1.1.1.35). Catalysed by 3-hydroxyacyl-CoA dehydrogenase: Pst134EA_021016.
16) 3-Oxodecanoyl-CoA <=> Octanoyl-CoA + Acetyl-CoA. Octanoyl-CoA + Acetyl-CoA <=> CoA + 3-Oxodecanoyl-CoA (R03778, EC 2.3.1.16). Catalysed by acetyl-CoA acyltransferase 2: Pst134EA_000707; acetyl-CoA acyltransferase 1: Pst134EA_015885, Pst134EA_029190.
17) Octanoyl-CoA => trans-Oct-2-enoyl-CoA. Octanoyl-CoA + FAD <=> trans-Oct-2-enoyl-CoA + FADH2 (R03777, EC 1.3.3.6, 1.3.8.7). Catalysed by acyl-CoA oxidase: Pst134EA_000556, Pst134EA_015186; acyl-CoA dehydrogenase: Pst134EA_013500, Pst134EA_026643.
18) trans-Oct-2-enoyl-CoA <=> (S)-3-Hydroxyoctanoyl-CoA. (S)-3-Hydroxyoctanoyl-CoA <=> trans-Oct-2-enoyl-CoA + H2O (R04746, EC 4.2.1.17). Catalysed by enoyl-CoA hydratase: Pst134EA_000306, Pst134EA_013734.
19) (S)-3-Hydroxyoctanoyl-CoA <=> 3-Oxooctanoyl-CoA. (S)-3-Hydroxyoctanoyl-CoA + NAD+ <=> 3-Oxooctanoyl-CoA + NADH + H+ (R04745, EC 1.1.1.35). Catalysed by 3-hydroxyacyl-CoA dehydrogenase: Pst134EA_021016.
20) 3-Oxooctanoyl-CoA <=> Hexanoyl-CoA + Acetyl-CoA. Hexanoyl-CoA + Acetyl-CoA <=> CoA + 3-Oxooctanoyl-CoA (R04747, EC 2.3.1.16). Catalysed by acetyl-CoA acyltransferase 2: Pst134EA_000707; acetyl-CoA acyltransferase 1: Pst134EA_015885, Pst134EA_029190.
21) Hexanoyl-CoA => trans-Hex-2-enoyl-CoA. Hexanoyl-CoA + FAD <=> trans-Hex-2-enoyl-CoA + FADH2 (R04751, EC 1.3.3.6, 1.3.8.5, 1.3.8.7). Catalysed by acyl-CoA oxidase: Pst134EA_000556, Pst134EA_015186; acyl-CoA dehydrogenase: Pst134EA_013500, Pst134EA_026643; short-chain 2-methylacyl-CoA dehydrogenase: Pst134EA_018958.
22) trans-Hex-2-enoyl-CoA <=> (S)-Hydroxyhexanoyl-CoA. (S)-Hydroxyhexanoyl-CoA <=> trans-Hex-2-enoyl-CoA + H2O (R04749, EC 4.2.1.17). Catalysed by enoyl-CoA hydratase: Pst134EA_000306, Pst134EA_013734.
23) (S)-Hydroxyhexanoyl-CoA <=> 3-Oxohexanoyl-CoA. (S)-Hydroxyhexanoyl-CoA + NAD+ <=> 3-Oxohexanoyl-CoA + NADH + H+ (R04748, EC 1.1.1.35). Catalysed by 3-hydroxyacyl-CoA dehydrogenase: Pst134EA_021016.
24) 3-Oxohexanoyl-CoA <=> Butanoyl-CoA + Acetyl-CoA. Acetyl-CoA + Butanoyl-CoA <=> CoA + 3-Oxohexanoyl-CoA (R01177, EC 2.3.1.16, 2.3.1.9). Catalysed by acetyl-CoA C-acetyltransferase: Pst134EA_026648; acetyl-CoA acyltransferase 2: Pst134EA_000707; acetyl-CoA acyltransferase 1: Pst134EA_015885, Pst134EA_029190.
25) Butanoyl-CoA <=> Crotonoyl-CoA. Butanoyl-CoA + FAD <=> FADH2 + Crotonoyl-CoA (R01175, EC 1.3.3.6, 1.3.8.7). Catalysed by acyl-CoA oxidase: Pst134EA_000556, Pst134EA_015186; acyl-CoA dehydrogenase: Pst134EA_013500, Pst134EA_026643; short-chain 2-methylacyl-CoA dehydrogenase: Pst134EA_018958.
26) Crotonoyl-CoA <=> (S)-3-Hydroxybutanoyl-CoA. (S)-3-Hydroxybutanoyl-CoA <=> Crotonoyl-CoA + H2O (R03026, EC 4.2.1.17). Catalysed by enoyl-CoA hydratase: Pst134EA_000306, Pst134EA_013734.
27) (S)-3-Hydroxybutanoyl-CoA <=> Acetoacetyl-CoA. (S)-3-Hydroxybutanoyl-CoA + NAD+ <=> Acetoacetyl-CoA + NADH + H+ (R01975, EC 1.1.1.35). Catalysed by 3-hydroxyacyl-CoA dehydrogenase: Pst134EA_021016.
28) Acetoacetyl-CoA <=> Acetyl-CoA. 2 Acetyl-CoA <=> CoA + Acetoacetyl-CoA (R00238, EC 2.3.1.16, 2.3.1.9). Catalysed by acetyl-CoA C-acetyltransferase: Pst134EA_026648; acetyl-CoA acyltransferase 2: Pst134EA_000707; acetyl-CoA acyltransferase 1: Pst134EA_015885, Pst134EA_029190.

Reaction sequence 3
1) Acyl-CoA + Acetyl-CoA => 3-Oxoacyl-CoA. Acyl-CoA + Acetyl-CoA <=> CoA + 3-Oxoacyl-CoA (R00391, EC 2.3.1.16). Catalysed by acetyl-CoA acyltransferase 2: Pst134EA_000707.
2) 3-Oxoacyl-CoA => (3S)-3-Hydroxyacyl-CoA. (3S)-3-Hydroxyacyl-CoA + NAD+ <=> 3-Oxoacyl-CoA + NADH + H+ (R01778, EC 1.1.1.35). Catalysed by 3-hydroxyacyl-CoA dehydrogenase: Pst134EA_021016.
3) (3S)-3-Hydroxyacyl-CoA => trans-2,3-Dehydroacyl-CoA. (3S)-3-Hydroxyacyl-CoA <=> trans-2,3-Dehydroacyl-CoA + H2O (R02685, EC 4.2.1.17). Catalysed by enoyl-CoA hydratase: Pst134EA_000306, Pst134EA_013734.
4) trans-2,3-Dehydroacyl-CoA => Acyl-CoA. Acyl-CoA + NADP+ <=> trans-2,3-Dehydroacyl-CoA + NADPH + H+ (R07162, EC 1.3.1.38). Catalysed by mitochondrial enoyl-[acyl-carrier protein] reductase / trans-2-enoyl-CoA reductase: Pst134EA_005255.
5) From the substrate of step 1: Butanoyl-CoA + Acetyl-CoA <=> 3-Oxohexanoyl-CoA. Reaction R01177 (Pst134EA_026648, Pst134EA_000707, Pst134EA_015885, Pst134EA_029190), as in step 24 of reaction sequence 2.
6) 3-Oxohexanoyl-CoA <=> (S)-Hydroxyhexanoyl-CoA. Reaction R04748 (Pst134EA_021016), as in step 23 of reaction sequence 2.
7) (S)-Hydroxyhexanoyl-CoA <=> trans-Hex-2-enoyl-CoA. Reaction R04749 (Pst134EA_000306, Pst134EA_013734), as in step 22 of reaction sequence 2.
8) trans-Hex-2-enoyl-CoA => Hexanoyl-CoA. trans-Hex-2-enoyl-CoA + NADPH + H+ <=> Hexanoyl-CoA + NADP+ (R06985, EC 1.3.1.38). Catalysed by mitochondrial enoyl-[acyl-carrier protein] reductase / trans-2-enoyl-CoA reductase: Pst134EA_005255.
9) Hexanoyl-CoA + Acetyl-CoA <=> 3-Oxooctanoyl-CoA. Reaction R04747 (Pst134EA_000707, Pst134EA_015885, Pst134EA_029190), as in step 20 of reaction sequence 2.
10) 3-Oxooctanoyl-CoA <=> (S)-3-Hydroxyoctanoyl-CoA. Reaction R04745 (Pst134EA_021016), as in step 19 of reaction sequence 2.
11) (S)-3-Hydroxyoctanoyl-CoA <=> trans-Oct-2-enoyl-CoA. Reaction R04746 (Pst134EA_000306, Pst134EA_013734), as in step 18 of reaction sequence 2.
12) trans-Oct-2-enoyl-CoA => Octanoyl-CoA. Octanoyl-CoA + NADP+ <=> trans-Oct-2-enoyl-CoA + NADPH + H+ (R03776, EC 1.3.1.38). Catalysed by mitochondrial enoyl-[acyl-carrier protein] reductase / trans-2-enoyl-CoA reductase: Pst134EA_005255.
13) Octanoyl-CoA + Acetyl-CoA <=> 3-Oxodecanoyl-CoA. Reaction R03778 (Pst134EA_000707, Pst134EA_015885, Pst134EA_029190), as in step 16 of reaction sequence 2.
14) 3-Oxodecanoyl-CoA <=> (S)-Hydroxydecanoyl-CoA. Reaction R04743 (Pst134EA_021016), as in step 15 of reaction sequence 2.
15) (S)-Hydroxydecanoyl-CoA <=> trans-Dec-2-enoyl-CoA. Reaction R04744 (Pst134EA_000306, Pst134EA_013734), as in step 14 of reaction sequence 2.
16) trans-Dec-2-enoyl-CoA => Decanoyl-CoA. Decanoyl-CoA + NADP+ <=> trans-Dec-2-enoyl-CoA + NADPH + H+ (R04753, EC 1.3.1.38). Catalysed by mitochondrial enoyl-[acyl-carrier protein] reductase / trans-2-enoyl-CoA reductase: Pst134EA_005255.
17) Decanoyl-CoA + Acetyl-CoA <=> 3-Oxododecanoyl-CoA. Reaction R04742 (Pst134EA_000707, Pst134EA_015885, Pst134EA_029190), as in step 12 of reaction sequence 2.
18) 3-Oxododecanoyl-CoA <=> (S)-3-Hydroxydodecanoyl-CoA. Reaction R04741 (Pst134EA_021016), as in step 11 of reaction sequence 2.
19) (S)-3-Hydroxydodecanoyl-CoA <=> 2-trans-Dodecenoyl-CoA. Reaction R04170 (Pst134EA_000306, Pst134EA_013734), as in step 10 of reaction sequence 2.
20) 2-trans-Dodecenoyl-CoA => Lauroyl-CoA. Lauroyl-CoA + NADP+ <=> 2-trans-Dodecenoyl-CoA + NADPH + H+ (R03856, EC 1.3.1.38). Catalysed by mitochondrial enoyl-[acyl-carrier protein] reductase / trans-2-enoyl-CoA reductase: Pst134EA_005255.
21) Lauroyl-CoA + Acetyl-CoA <=> 3-Oxotetradecanoyl-CoA. Reaction R03858 (Pst134EA_000707, Pst134EA_015885, Pst134EA_029190), as in step 8 of reaction sequence 2.
22) 3-Oxotetradecanoyl-CoA <=> (S)-3-Hydroxytetradecanoyl-CoA. Reaction R04739 (Pst134EA_021016), as in step 7 of reaction sequence 2.
23) (S)-3-Hydroxytetradecanoyl-CoA <=> trans-Tetradec-2-enoyl-CoA. Reaction R04740 (Pst134EA_000306, Pst134EA_013734), as in step 6 of reaction sequence 2.
24) trans-Tetradec-2-enoyl-CoA => Tetradecanoyl-CoA. Tetradecanoyl-CoA + NADP+ <=> trans-Tetradec-2-enoyl-CoA + NADPH + H+ (R03989, EC 1.3.1.38). Catalysed by mitochondrial enoyl-[acyl-carrier protein] reductase / trans-2-enoyl-CoA reductase: Pst134EA_005255.
25) Tetradecanoyl-CoA + Acetyl-CoA <=> 3-Oxopalmitoyl-CoA. Reaction R03991 (Pst134EA_000707, Pst134EA_015885, Pst134EA_029190), as in step 4 of reaction sequence 2.
26) 3-Oxopalmitoyl-CoA <=> (S)-3-Hydroxyhexadecanoyl-CoA. Reaction R04737 (Pst134EA_021016), as in step 3 of reaction sequence 2.
27) (S)-3-Hydroxyhexadecanoyl-CoA <=> trans-Hexadec-2-enoyl-CoA. Reaction R04738 (Pst134EA_000306, Pst134EA_013734), as in step 2 of reaction sequence 2.
28) trans-Hexadec-2-enoyl-CoA => Palmitoyl-CoA. Palmitoyl-CoA + NADP+ <=> trans-Hexadec-2-enoyl-CoA + NADPH + H+ (R01278, EC 1.3.1.38). Catalysed by mitochondrial enoyl-[acyl-carrier protein] reductase / trans-2-enoyl-CoA reductase: Pst134EA_005255.

Reaction sequence 4
1) Acetyl-CoA => Malonyl-CoA. ATP + Acetyl-CoA + HCO3- <=> ADP + Orthophosphate + Malonyl-CoA (R00742, EC 6.4.1.2). Catalysed by acetyl-CoA carboxylase / biotin carboxylase 1: Pst134EA_025761.
2) Malonyl-CoA => Malonyl-[acyl-carrier protein]. Malonyl-CoA + Acyl-carrier protein <=> CoA + Malonyl-[acyl-carrier protein] (R01626, EC 2.3.1.39, 2.3.1.86). Catalysed by [acyl-carrier-protein] S-malonyltransferase: Pst134EA_011720; fatty acid synthase subunit beta, fungi type: Pst134EA_015299, Pst134EA_015306.
3) From the substrate of step 1: Acetyl-CoA => Acetyl-[acyl-carrier protein]. Acetyl-CoA + Acyl-carrier protein <=> CoA + Acetyl-[acyl-carrier protein] (R01624, EC 2.3.1.86). Catalysed by fatty acid synthase subunit beta, fungi type: Pst134EA_015299, Pst134EA_015306.
4) Acetyl-[acyl-carrier protein] + Malonyl-[acyl-carrier protein] => Acetoacetyl-[acp]. Reaction R04355 (Pst134EA_009828), as in step 1 of reaction sequence 1.

Reaction sequence 5 (genes listed for only part of it)
1) (6Z,9Z,12Z,15Z,18Z,21Z)-Tetracosahexaenoyl-CoA => (2E,6Z,9Z,12Z,15Z,18Z,21Z)-Tetracosaheptaenoyl-CoA. (6Z,9Z,12Z,15Z,18Z,21Z)-Tetracosahexaenoyl-CoA + Oxygen <=> (2E,6Z,9Z,12Z,15Z,18Z,21Z)-Tetracosaheptaenoyl-CoA + Hydrogen peroxide (R07934, EC 1.3.3.6). Catalysed by acyl-CoA oxidase: Pst134EA_000556, Pst134EA_015186.
2) (2E,6Z,9Z,12Z,15Z,18Z,21Z)-Tetracosaheptaenoyl-CoA => (3R,6Z,9Z,12Z,15Z,18Z,21Z)-3-Hydroxytetracosahexaenoyl-CoA. Reaction R07935. No gene is listed for this step.
3) (3R,6Z,9Z,12Z,15Z,18Z,21Z)-3-Hydroxytetracosahexaenoyl-CoA => (6Z,9Z,12Z,15Z,18Z,21Z)-3-Oxotetracosahexaenoyl-CoA. Reaction R07936. No gene is listed for this step.
4) (6Z,9Z,12Z,15Z,18Z,21Z)-3-Oxotetracosahexaenoyl-CoA => (4Z,7Z,10Z,13Z,16Z,19Z)-Docosahexaenoyl-CoA. (4Z,7Z,10Z,13Z,16Z,19Z)-Docosahexaenoyl-CoA + Acetyl-CoA <=> CoA + (6Z,9Z,12Z,15Z,18Z,21Z)-3-Oxotetracosahexaenoyl-CoA (R07937, EC 2.3.1.16). Catalysed by acetyl-CoA acyltransferase 1: Pst134EA_015885, Pst134EA_029190.
5) New starting compound: (6Z,9Z,12Z,15Z,18Z)-Tetracosapentaenoyl-CoA => (2E,6Z,9Z,12Z,15Z,18Z)-Tetracosahexaenoyl-CoA. (6Z,9Z,12Z,15Z,18Z)-Tetracosapentaenoyl-CoA + Oxygen <=> (2E,6Z,9Z,12Z,15Z,18Z)-Tetracosahexaenoyl-CoA + Hydrogen peroxide (R07950, EC 1.3.3.6). Catalysed by acyl-CoA oxidase: Pst134EA_000556, Pst134EA_015186.
6) (2E,6Z,9Z,12Z,15Z,18Z)-Tetracosahexaenoyl-CoA => (3R,6Z,9Z,12Z,15Z,18Z)-3-Hydroxytetracosapentaenoyl-CoA. Reaction R07951. No gene is listed for this step.
7) (3R,6Z,9Z,12Z,15Z,18Z)-3-Hydroxytetracosapentaenoyl-CoA => (6Z,9Z,12Z,15Z,18Z)-3-Oxotetracosapentaenoyl-CoA. Reaction R07952. No gene is listed for this step.
8) (6Z,9Z,12Z,15Z,18Z)-3-Oxotetracosapentaenoyl-CoA => (4Z,7Z,10Z,13Z,16Z)-Docosapentaenoyl-CoA. (4Z,7Z,10Z,13Z,16Z)-Docosapentaenoyl-CoA + Acetyl-CoA <=> CoA + (6Z,9Z,12Z,15Z,18Z)-3-Oxotetracosapentaenoyl-CoA (R07953, EC 2.3.1.16). Catalysed by acetyl-CoA acyltransferase 1: Pst134EA_015885, Pst134EA_029190.

Further reactions
- Hexadecanoic acid => Palmitoyl-CoA. ATP + Hexadecanoic acid + CoA <=> AMP + Palmitoyl-CoA + Diphosphate (R01280, EC 6.2.1.3). Catalysed by long-chain-fatty-acid---CoA ligase: Pst134EA_000354, Pst134EA_002838.
- 3-Oxostearoyl-[acp] => (3R)-3-Hydroxyoctadecanoyl-[acyl-carrier protein]. 3-Oxostearoyl-[acp] + NADPH + H+ <=> (3R)-3-Hydroxyoctadecanoyl-[acyl-carrier protein] + NADP+ (R07763, EC 1.1.1.100). Catalysed by 3-oxoacyl-[acyl-carrier protein] reductase: Pst134EA_019032.
- Hexadecanoyl-[acp] => Palmitoyl-CoA. Hexadecanoyl-[acp] + CoA <=> Palmitoyl-CoA + Acyl-carrier protein (R10700, EC 2.3.1.86). Catalysed by fatty acid synthase subunit beta, fungi type: Pst134EA_015299, Pst134EA_015306.
- Palmitoyl-CoA => Hexadecanoic acid. Palmitoyl-CoA + H2O <=> CoA + Hexadecanoic acid (R01274, EC 3.1.2.22). Catalysed by palmitoyl-protein thioesterase: Pst134EA_029503.
- 3-Oxostearoyl-CoA => 3-Hydroxyoctadecanoyl-CoA. 3-Oxostearoyl-CoA + NADPH + H+ <=> 3-Hydroxyoctadecanoyl-CoA + NADP+ (R07759, EC 1.1.1.330). Catalysed by 17beta-estradiol 17-dehydrogenase / very-long-chain 3-oxoacyl-CoA reductase: Pst134EA_007348.
- 3-Hydroxyoctadecanoyl-CoA => (2E)-Octadecenoyl-CoA. 3-Hydroxyoctadecanoyl-CoA <=> (2E)-Octadecenoyl-CoA + H2O (R07760, EC 4.2.1.134). Catalysed by very-long-chain (3R)-3-hydroxyacyl-CoA dehydratase: Pst134EA_017459.
- (2E)-Octadecenoyl-CoA => Stearoyl-CoA. (2E)-Octadecenoyl-CoA + NADPH + H+ <=> Stearoyl-CoA + NADP+ (R07761, EC 1.3.1.93). Catalysed by very-long-chain enoyl-CoA reductase: Pst134EA_025868.
- Links Stearoyl-CoA and Oleoyl-CoA. Stearoyl-CoA + 2 Ferrocytochrome b5 + Oxygen + 2 H+ <=> Oleoyl-CoA + 2 Ferricytochrome b5 + 2 H2O (R02222, EC 1.14.19.1). Catalysed by stearoyl-CoA desaturase (Delta-9 desaturase): Pst134EA_000419, Pst134EA_009247, Pst134EA_024384.
- Links Oleoyl-CoA and Linoleoyl-CoA. Oleoyl-CoA + 2 Ferrocytochrome b5 + Oxygen + 2 H+ <=> Linoleoyl-CoA + 2 Ferricytochrome b5 + 2 H2O (R11043, EC 1.14.19.6). Catalysed by omega-6 fatty acid desaturase / acyl-lipid omega-6 desaturase (Delta-12 desaturase): Pst134EA_001028, Pst134EA_001035, Pst134EA_001054, Pst134EA_004855, Pst134EA_004856.

The pathway described above: Fatty acid metabolism - Puccinia striiformis f. sp. tritici (wheat yellow rust fungus)
KEGG pathway pstr01212
Class: Pathway map

Modules complete in this genome
- beta-Oxidation, acyl-CoA synthesis (M00086)
- Fatty acid biosynthesis, initiation (M00082)
- Fatty acid biosynthesis, elongation (M00083)
- Fatty acid elongation in mitochondria (M00085)
- beta-Oxidation (M00087)
